Cardiolipin Biosynthesis CL(14:1(9Z)/15:0/16:1(9Z)/20:0) (SMP0097137, PW098160)

Organism: Drosophila melanogaster
Category: Metabolite Pathway / Metabolic

Summary
Cardiolipin (CL) is an important component of the inner mitochondrial membrane where it constitutes about 20% of the total lipid composition. It is essential for the optimal function of numerous enzymes that are involved in mitochondrial energy metabolism (Wikipedia). Cardiolipin biosynthesis occurs mainly in the mitochondria, but there also exists an alternative synthesis route for CDP-diacylglycerol that takes place in the endoplasmic reticulum. This second route may supplement this pathway. All membrane-localized enzymes are coloured dark green in the image. First, dihydroxyacetone phosphate (or glycerone phosphate) from glycolysis is used by the cytosolic enzyme glycerol-3-phosphate dehydrogenase [NAD(+)] to synthesize sn-glycerol 3-phosphate. Second, the mitochondrial outer membrane enzyme glycerol-3-phosphate acyltransferase esterifies an acyl-group to the sn-1 position of sn-glycerol 3-phosphate to form 1-acyl-sn-glycerol 3-phosphate (lysophosphatidic acid or LPA). Third, the enzyme 1-acyl-sn-glycerol-3-phosphate acyltransferase converts LPA into phosphatidic acid (PA or 1,2-diacyl-sn-glycerol 3-phosphate) by esterifying an acyl-group to the sn-2 position of the glycerol backbone. PA is then transferred to the inner mitochondrial membrane to continue cardiolipin synthesis. Fourth, magnesium-dependent phosphatidate cytidylyltransferase catalyzes the conversion of PA into CDP-diacylglycerol. Fifth, CDP-diacylglycerol--glycerol-3-phosphate 3-phosphatidyltransferase synthesizes phosphatidylglycerophosphate (PGP). Sixth, phosphatidylglycerophosphatase and protein-tyrosine phosphatase dephosphorylates PGP to form phosphatidylglycerol (PG). Last, cardiolipin synthase catalyzes the synthesis of cardiolipin by transferring a phosphatidyl group from a second CDP-diacylglycerol to PG. It requires a divalent metal cation cofactor.

Reactions
1. NADH + Dihydroxyacetone phosphate + Hydrogen Ion => NAD + Glycerol 3-phosphate; enzyme: Glycerol-3-phosphate dehydrogenase [NAD(+)], cytoplasmic (Gpdh)
2. Myristoleoyl-CoA + Glycerol 3-phosphate => Coenzyme A + LPA(14:1(9Z)/0:0); enzyme: BcDNA.GH07066 (mino)
3. Pentadecanoyl-CoA + LPA(14:1(9Z)/0:0) => Coenzyme A + PA(14:1(9Z)/15:0); enzyme: 1-acyl-sn-glycerol-3-phosphate acyltransferase (Agpat1)
4. Transport: PA(14:1(9Z)/15:0) [Mitochondrial Outer Membrane] => PA(14:1(9Z)/15:0) [Mitochondrial Inner Membrane]
5. Cytidine triphosphate + PA(14:1(9Z)/15:0) => CDP-DG(14:1(9Z)/15:0) + Pyrophosphate; enzyme: Phosphatidate cytidylyltransferase (CdsA-RA); EC 2.7.7.41
6. CDP-DG(14:1(9Z)/15:0) + Glycerol 3-phosphate => Cytidine monophosphate + PGP(14:1(9Z)/15:0); enzyme: CDP-diacylglycerol--glycerol-3-phosphate 3-phosphatidyltransferase (PL D); EC 2.7.8.5
7. Water + PGP(14:1(9Z)/15:0) => PG(14:1(9Z)/15:0) + Phosphate; enzyme: Phosphatidylglycerophosphatase and protein-tyrosine phosphatase 1 (PTPMT1)
8. CDP-DG(16:1(9Z)/20:0) + PG(14:1(9Z)/15:0) => Cytidine monophosphate + CL(14:1(9Z)/15:0/16:1(9Z)/20:0); enzyme: Probable cardiolipin synthase (CMP-forming) (CLS)

Linked pathways
Glycolysis via Dihydroxyacetone phosphate

Proteins
Phosphatidate cytidylyltransferase (CdsA-RA, B6IDT4); BcDNA.GH07066 (mino, Q9Y137); 1-acyl-sn-glycerol-3-phosphate acyltransferase (Agpat1, Q9VYJ4); Glycerol-3-phosphate dehydrogenase [NAD(+)], cytoplasmic (Gpdh, Q9VML0); CDP-diacylglycerol--glycerol-3-phosphate 3-phosphatidyltransferase (PL D, Q9VE36); Phosphatidylglycerophosphatase and protein-tyrosine phosphatase 1 (PTPMT1, Q9VCI6); Probable cardiolipin synthase (CMP-forming) (CLS, Q9VBN4)

Metabolites
CDP-DG(14:1(9Z)/15:0); CDP-DG(16:1(9Z)/20:0); CL(14:1(9Z)/15:0/16:1(9Z)/20:0); Coenzyme A; Cytidine monophosphate; Cytidine triphosphate; Dihydroxyacetone phosphate; Glycerol 3-phosphate; Hydrogen Ion; LPA(14:1(9Z)/0:0); Myristoleoyl-CoA; NAD; NADH; PA(14:1(9Z)/15:0); PG(14:1(9Z)/15:0); PGP(14:1(9Z)/15:0); Pentadecanoyl-CoA; Phosphate; Pyrophosphate; Water

References
PMID 21676256, PMID 22409430, PMID 21985965, PMID 10731132, PMID 12537568, PMID 12537572